Carotenoid biosynthesis in Roseobacter denitrificans OCh 114
Subsystem of KBase model GCF_000014045.1, a genome-scale metabolic model of Roseobacter denitrificans OCh 114. It holds 3 reactions and 1 gene.
The model file names no subsystems; reactions are grouped by the subsystem or pathway that their identifiers have in BiGG, VMH, KEGG or MetaCyc, so a group may be only a fragment of its pathway.

reaction | equation | compartment | EC | gene rule | PMID
rxn01489_c0: Geranylgeranyl-diphosphate:geranylgeranyl-diphosphate geranylgeranyltransferase | 2 Geranylgeranyl diphosphate -> PPi + H+ + Prephytoene diphosphate | cytosol | 2.5.1.32, 2.5.1.99 | RD1_RS00540 | -
rxn02945_c0: prephytoene diphosphate:geranylgeranyl-diphosphate geranylgeranyltransferase | Prephytoene diphosphate -> PPi + H+ + 15-cis-Phytoene | cytosol | 2.5.1.32 | RD1_RS00540 | -
rxn05031_c0: prephytoene diphosphate:geranylgeranyl-diphosphate geranylgeranyltransferase | Prephytoene diphosphate -> PPi + H+ + Phytoene | cytosol | 2.5.1.32 | RD1_RS00540 | -